One subsystem of SRR9220399.asm1 (Gibbons-Lab/2021_microbiome_course_data), a genome-scale metabolic model of an organism or community that the file does not name: 405 reactions and 337 genes (part 1 of 3).
The model file names no subsystems; reactions are grouped by the subsystem or pathway that their identifiers have in BiGG, VMH, KEGG or MetaCyc, so a group may be only a fragment of its pathway.

reaction | equation | compartment | EC | gene rule | PMID
1,2 diacylglycerol transport via flipping (periplasm to cytoplasm, n-C14:0) | 1,2-Diacyl-sn-glycerol (ditetradecanoyl, n-C14:0) [periplasm] => 1,2-Diacyl-sn-glycerol (ditetradecanoyl, n-C14:0) [cytosol] | several | - | - | -
1,2 diacylglycerol transport via flipping (periplasm to cytoplasm, n-C16:0) | 1,2-Diacyl-sn-glycerol (dihexadecanoyl, n-C16:0) [periplasm] => 1,2-Diacyl-sn-glycerol (dihexadecanoyl, n-C16:0) [cytosol] | several | - | - | -
1,2 diacylglycerol transport via flipping (periplasm to cytoplasm, n-C18:0) | 1,2-Diacyl-sn-glycerol (dioctadecanoyl, n-C18:0) [periplasm] => 1,2-Diacyl-sn-glycerol (dioctadecanoyl, n-C18:0) [cytosol] | several | - | - | -
1,2 diacylglycerol transport via flipping (periplasm to cytoplasm, n-C18:1) | 1,2-Diacyl-sn-glycerol (dioctadec-11-enoyl, n-C18:1) [periplasm] => 1,2-Diacyl-sn-glycerol (dioctadec-11-enoyl, n-C18:1) [cytosol] | several | - | - | -
(R)-Propane-1,2-diol facilitated transport (periplasm) | (R)-Propane-1,2-diol [periplasm] <=> (R)-Propane-1,2-diol [cytosol] | several | - | k141_121_41 | -
(S)-Propane-1,2-diol facilitated transport (periplasm) | (S)-Propane-1,2-diol [periplasm] <=> (S)-Propane-1,2-diol [cytosol] | several | - | k141_121_41 | -
1,4-alpha-D-glucan transport via ABC system (periplasm) | 1,4-alpha-D-glucan [periplasm] + ATP [cytosol] + H2O [cytosol] => 1,4-alpha-D-glucan [cytosol] + ADP [cytosol] + H+ [cytosol] + Phosphate [cytosol] | several | - | k141_203_91 and k141_203_93 and k141_203_94 and k141_203_95 | -
2,3-diaminopropionate transport in via proton symport | 2,3-diaminopropionate [periplasm] + H+ [periplasm] => 2,3-diaminopropionate [cytosol] + H+ [cytosol] | several | - | - | -
2 5 diketo D gluconate transport via proton symport  reversible  periplasm | 2,5-diketo-D-gluconate [periplasm] + H+ [periplasm] => 2,5-diketo-D-gluconate [cytosol] + H+ [cytosol] | several | - | - | -
2-Acyl-sn-glycero-3-phosphatidate (n-C12:0) transporter via facilitated diffusion (periplasm) | 2-dodecanoyl-sn-glycerol 3-phosphate [periplasm] => 2-dodecanoyl-sn-glycerol 3-phosphate [cytosol] | several | - | k141_240_19 | -
2-Acyl-sn-glycero-3-phosphatidate (n-C14:1) transporter via facilitated diffusion (periplasm) | 2-tetradec-7-enoyl-sn-glycerol 3-phosphate [periplasm] => 2-tetradec-7-enoyl-sn-glycerol 3-phosphate [cytosol] | several | - | k141_240_19 | -
2-Acyl-sn-glycero-3-phosphatidate (n-C16:1) transporter via facilitated diffusion (periplasm) | 2-hexadec-9-enoyl-sn-glycerol 3-phosphate [periplasm] => 2-hexadec-9-enoyl-sn-glycerol 3-phosphate [cytosol] | several | - | k141_240_19 | -
2-Acyl-sn-glycero-3-phosphoethanolamine (n-C12:0) transporter via facilitated diffusion (periplasm) | 2-Acyl-sn-glycero-3-phosphoethanolamine (n-C12:0) [periplasm] => 2-Acyl-sn-glycero-3-phosphoethanolamine (n-C12:0) [cytosol] | several | - | k141_240_19 | -
2-Acyl-sn-glycero-3-phosphoethanolamine (n-C14:0) transporter via facilitated diffusion (periplasm) | 2-Acyl-sn-glycero-3-phosphoethanolamine (n-C14:0) [periplasm] => 2-Acyl-sn-glycero-3-phosphoethanolamine (n-C14:0) [cytosol] | several | - | k141_240_19 | -
2-Acyl-sn-glycero-3-phosphoethanolamine (n-C14:1) transporter via facilitated diffusion (periplasm) | 2-Acyl-sn-glycero-3-phosphoethanolamine (n-C14:1) [periplasm] => 2-Acyl-sn-glycero-3-phosphoethanolamine (n-C14:1) [cytosol] | several | - | k141_240_19 | -
2-Acyl-sn-glycero-3-phosphoethanolamine (n-C16:0) transporter via facilitated diffusion (periplasm) | 2-Acyl-sn-glycero-3-phosphoethanolamine (n-C16:0) [periplasm] => 2-Acyl-sn-glycero-3-phosphoethanolamine (n-C16:0) [cytosol] | several | - | k141_240_19 | -
2-Acyl-sn-glycero-3-phosphoethanolamine (n-C16:1) transporter via facilitated diffusion (periplasm) | 2-Acyl-sn-glycero-3-phosphoethanolamine (n-C16:1) [periplasm] => 2-Acyl-sn-glycero-3-phosphoethanolamine (n-C16:1) [cytosol] | several | - | k141_240_19 | -
2-Acyl-sn-glycero-3-phosphoethanolamine (n-C18:0) transporter via facilitated diffusion (periplasm) | 2-Acyl-sn-glycero-3-phosphoethanolamine (n-C18:0) [periplasm] => 2-Acyl-sn-glycero-3-phosphoethanolamine (n-C18:0) [cytosol] | several | - | k141_240_19 | -
2-Acyl-sn-glycero-3-phosphoethanolamine (n-C18:1) transporter via facilitated diffusion (periplasm) | 2-Acyl-sn-glycero-3-phosphoethanolamine (n-C18:1) [periplasm] => 2-Acyl-sn-glycero-3-phosphoethanolamine (n-C18:1) [cytosol] | several | - | k141_240_19 | -
2-Acyl-sn-glycero-3-phosphoglycerol (n-C12:0) transporter via facilitated diffusion (periplasm) | 2-Acyl-sn-glycero-3-phosphoglycerol (n-C12:0) [periplasm] => 2-Acyl-sn-glycero-3-phosphoglycerol (n-C12:0) [cytosol] | several | - | k141_240_19 | -
2-Acyl-sn-glycero-3-phosphoglycerol (n-C14:0) transporter via facilitated diffusion (periplasm) | 2-Acyl-sn-glycero-3-phosphoglycerol (n-C14:0) [periplasm] => 2-Acyl-sn-glycero-3-phosphoglycerol (n-C14:0) [cytosol] | several | - | k141_240_19 | -
2-Acyl-sn-glycero-3-phosphoglycerol (n-C14:1) transporter via facilitated diffusion (periplasm) | 2-Acyl-sn-glycero-3-phosphoglycerol (n-C14:1) [periplasm] => 2-Acyl-sn-glycero-3-phosphoglycerol (n-C14:1) [cytosol] | several | - | k141_240_19 | -
2-Acyl-sn-glycero-3-phosphoglycerol (n-C16:0) transporter via facilitated diffusion (periplasm) | 2-Acyl-sn-glycero-3-phosphoglycerol (n-C16:0) [periplasm] => 2-Acyl-sn-glycero-3-phosphoglycerol (n-C16:0) [cytosol] | several | - | k141_240_19 | -
2-Acyl-sn-glycero-3-phosphoglycerol (n-C16:1) transporter via facilitated diffusion (periplasm) | 2-Acyl-sn-glycero-3-phosphoglycerol (n-C16:1) [periplasm] => 2-Acyl-sn-glycero-3-phosphoglycerol (n-C16:1) [cytosol] | several | - | k141_240_19 | -
2-Acyl-sn-glycero-3-phosphoglycerol (n-C18:0) transporter via facilitated diffusion (periplasm) | 2-Acyl-sn-glycero-3-phosphoglycerol (n-C18:0) [periplasm] => 2-Acyl-sn-glycero-3-phosphoglycerol (n-C18:0) [cytosol] | several | - | k141_240_19 | -
2-Acyl-sn-glycero-3-phosphoglycerol (n-C18:1) transporter via facilitated diffusion (periplasm) | 2-Acyl-sn-glycero-3-phosphoglycerol (n-C18:1) [periplasm] => 2-Acyl-sn-glycero-3-phosphoglycerol (n-C18:1) [cytosol] | several | - | k141_240_19 | -
D Glycerate 2 phosphate phosphate antiporter periplasm | D-Glycerate 2-phosphate [periplasm] + Phosphate [cytosol] => D-Glycerate 2-phosphate [cytosol] + Phosphate [periplasm] | several | - | k141_186_139 | -
H+/Isovalerate symport (periplasm) | 3-Methylbutanoic acid [periplasm] + H+ [periplasm] => 3-Methylbutanoic acid [cytosol] + H+ [cytosol] | several | - | k141_203_56 | -
Na+/Isovalerate symport (periplasm) | 3-Methylbutanoic acid [periplasm] + Sodium [periplasm] => 3-Methylbutanoic acid [cytosol] + Sodium [cytosol] | several | - | k141_203_56 | -
3OXOADPt LPAREN pp RPAREN | 3-Oxoadipate [periplasm] + H+ [periplasm] => 3-Oxoadipate [cytosol] + H+ [cytosol] | several | - | k141_190_39 | -
3 Phospho D glycerate phosphate antiporter periplasm | 3-Phospho-D-glycerate [periplasm] + Phosphate [cytosol] => 3-Phospho-D-glycerate [cytosol] + Phosphate [periplasm] | several | - | k141_186_139 | -
P-aminobenzoyl glutamate:H+ symporter | 4-aminobenzoyl-glutamate [periplasm] + H+ [periplasm] => 4-aminobenzoyl-glutamate [cytosol] + H+ [cytosol] | several | - | k141_229_11 | -
4 hydroxyphenylacetate transport in via proton symport periplasm | 4-Hydroxyphenylacetate [periplasm] + H+ [periplasm] => 4-Hydroxyphenylacetate [cytosol] + H+ [cytosol] | several | - | k141_186_132 | -
4 hydroxyphenylacetate transport in via proton symport periplasm | 4 Hydroxyphenylacetic acid C8H8O3 [periplasm] + H+ [periplasm] => 4 Hydroxyphenylacetic acid C8H8O3 [cytosol] + H+ [cytosol] | several | - | k141_186_132 | -
4-hydroxy-L-threonine transport | 4-Hydroxy-L-threonine [periplasm] + H+ [periplasm] => 4-Hydroxy-L-threonine [cytosol] + H+ [cytosol] | several | - | k141_115_47 | -
5-Dehydro-D-gluconate transport via proton symport, reversible (periplasm) | 5-Dehydro-D-gluconate [periplasm] + H+ [periplasm] => 5-Dehydro-D-gluconate [cytosol] + H+ [cytosol] | several | - | k141_90_9 | -
5-Methylthio-D-ribose transport via proton symport (periplasm) | 5-Methylthio-D-ribose [periplasm] + H+ [periplasm] => 5-Methylthio-D-ribose [cytosol] + H+ [cytosol] | several | - | - | -
Acetoacetate transport via proton symport  (periplasm) | Acetoacetate [periplasm] + H+ [periplasm] => Acetoacetate [cytosol] + H+ [cytosol] | several | - | k141_174_124 | -
Acetaldehyde reversible transport (periplasm) | Acetaldehyde [periplasm] <=> Acetaldehyde [cytosol] | several | - | none (spontaneous) | -
N-acetylneuraminate proton symport (periplasm) | N-Acetylneuraminate [periplasm] + H+ [periplasm] => N-Acetylneuraminate [cytosol] + H+ [cytosol] | several | - | k141_19_11 | -
Cisaconitate transport periplasm | Cis-Aconitate [periplasm] => Cis-Aconitate [cytosol] | several | - | - | -
O-Acetyl-L-serine export via facilitated transport | O-Acetyl-L-serine [cytosol] => O-Acetyl-L-serine [periplasm] | several | - | k141_190_30 or k141_259_44 | -
Acetate reversible transport via proton symport (periplasm) | Acetate [periplasm] + H+ [periplasm] => Acetate [cytosol] + H+ [cytosol] | several | - | k141_169_76 or k141_203_56 | -
Na+/Acetate symport (periplasm) | Acetate [periplasm] + Sodium [periplasm] => Acetate [cytosol] + Sodium [cytosol] | several | - | k141_203_56 | -
Acetate transport in via proton symport | Acetate [periplasm] + 2 H+ [periplasm] => Acetate [cytosol] + 2 H+ [cytosol] | several | - | k141_165_35 | -
Adenine transport via proton symport (reversible) (periplasm) | Adenine [periplasm] + H+ [periplasm] => Adenine [cytosol] + H+ [cytosol] | several | - | k141_118_60 or k141_118_70 or k141_32_3 | -
Adenosine transport in via proton symport (periplasm) | Adenosine [periplasm] + H+ [periplasm] => Adenosine [cytosol] + H+ [cytosol] | several | - | k141_186_1 or k141_251_4 | -
AEP transport via ABC system periplasm | 2-Aminoethylphosphonate [periplasm] + ATP [cytosol] + H2O [cytosol] => 2-Aminoethylphosphonate [cytosol] + ADP [cytosol] + H+ [cytosol] + Phosphate [cytosol] | several | - | k141_166_104 or (k141_169_132 and k141_42_41) or (k141_203_16 and k141_203_17 and k141_203_18) | -
Aminoimidazole riboside facilitated transport periplasm | Aminoimidazole-riboside [periplasm] <=> Aminoimidazole-riboside [cytosol] | several | - | - | -
2-oxoglutarate reversible transport via symport (periplasm) | 2-Oxoglutarate [periplasm] + H+ [periplasm] => 2-Oxoglutarate [cytosol] + H+ [cytosol] | several | - | k141_190_39 | -
D-alanyl-D-alanine (DalaDala) transport via ABC system (periplasm) | D-Alanyl-D-alanine [periplasm] + ATP [cytosol] + H2O [cytosol] => ADP [cytosol] + D-Alanyl-D-alanine [cytosol] + H+ [cytosol] + Phosphate [cytosol] | several | - | (k141_11_10 and k141_11_11 and k141_11_12 and k141_11_8) or (k141_11_10 and k141_11_11 and k141_11_12 and k141_11_8 and k141_11_9) or (k141_165_18 and k141_165_19 and k141_165_20 and k141_165_21 and k141_165_22) | -
Allantoin transport in via proton symport (periplasm) | Allantoin [periplasm] + H+ [periplasm] => Allantoin [cytosol] + H+ [cytosol] | several | - | k141_26_13 | -
D-allose transport via ABC system (periplasm) | D-Allose [periplasm] + ATP [cytosol] + H2O [cytosol] => ADP [cytosol] + D-Allose [cytosol] + H+ [cytosol] + Phosphate [cytosol] | several | - | k141_203_33 and k141_203_34 and k141_203_35 | -
Ampicilin transport  periplasm | Ampicillin [periplasm] => Ampicillin [cytosol] | several | - | - | -
L-asparagine reversible transport via proton symport (periplasm) | L-Asparagine [periplasm] + H+ [periplasm] => L-Asparagine [cytosol] + H+ [cytosol] | several | - | k141_71_9 | -
Arsenite efflux via ATP hydrolysis (periplasm) | Arsenite [cytosol] + ATP [cytosol] + H2O [cytosol] => ADP [cytosol] + Arsenite [periplasm] + H+ [cytosol] + Phosphate [cytosol] | several | 3.6.3.16 | k141_123_16 | -
Arsenate reversible transport via symport (periplasm) | Arsenate [periplasm] + H+ [periplasm] => Arsenate [cytosol] + H+ [cytosol] | several | - | k141_123_26 or k141_182_51 | -
L-aspartate transport via ABC system (periplasm) | L-Aspartate [periplasm] + ATP [cytosol] + H2O [cytosol] => ADP [cytosol] + L-Aspartate [cytosol] + H+ [cytosol] + Phosphate [cytosol] | several | 3.6.3.21 | (k141_19_54 and k141_19_55 and k141_19_56 and k141_19_57) or (k141_51_72 and k141_51_73 and k141_51_74 and k141_51_75) | -
L-aspartate uptake via facillitated diffusion | L-Aspartate [periplasm] <=> L-Aspartate [cytosol] | several | - | k141_214_11 | -
Succinate:aspartate antiporter (periplasm) | L-Aspartate [periplasm] + Succinate [cytosol] <=> L-Aspartate [cytosol] + Succinate [periplasm] | several | - | k141_51_41 or k141_70_5 or k141_90_134 | -
Succinate transport via diffusion in (periplasm) | Succinate [periplasm] <=> Succinate [cytosol] | several | - | k141_214_11 | -
Citrate transport via succinate antiport (periplasm) | Citrate [periplasm] + Succinate [cytosol] => Citrate [cytosol] + Succinate [periplasm] | several | - | k141_51_32 | -
Succinate transport via proton symport (2 H) (periplasm) | 2 H+ [periplasm] + Succinate [periplasm] => 2 H+ [cytosol] + Succinate [cytosol] | several | - | k141_165_35 or k141_169_76 | -
Succinate:fumarate antiporter (periplasm) | Fumarate [periplasm] + Succinate [cytosol] <=> Fumarate [cytosol] + Succinate [periplasm] | several | - | k141_51_41 or k141_70_5 or k141_90_134 | -
Fumarate transport via diffusion in (periplasm) | Fumarate [periplasm] <=> Fumarate [cytosol] | several | - | k141_214_11 | -
Succintate transport via proton symport (3 H) (periplasm) | 3 H+ [periplasm] + Succinate [periplasm] => 3 H+ [cytosol] + Succinate [cytosol] | several | - | k141_70_5 or k141_90_134 | -
Succinate:malate antiporter (periplasm) | L-Malate [periplasm] + Succinate [cytosol] <=> L-Malate [cytosol] + Succinate [periplasm] | several | - | k141_51_41 or k141_70_5 or k141_90_134 | -
Succinate:D-tartrate antiporter (periplasm) | Succinate [cytosol] + D-tartrate [periplasm] <=> Succinate [periplasm] + D-tartrate [cytosol] | several | - | k141_70_5 | -
Tartrate/succinate antiporter (periplasm) | Succinate [cytosol] + L-tartrate [periplasm] <=> Succinate [periplasm] + L-tartrate [cytosol] | several | - | k141_44_24 | -
Aspartate transport via proton symport (2 H) (periplasm) | L-Aspartate [periplasm] + 2 H+ [periplasm] => L-Aspartate [cytosol] + 2 H+ [cytosol] | several | - | k141_165_35 | -
L-asparate transport via proton symport (3 H) (periplasm) | L-Aspartate [periplasm] + 3 H+ [periplasm] => L-Aspartate [cytosol] + 3 H+ [cytosol] | several | - | k141_70_5 or k141_90_134 | -
L-aspartate transport in via proton symport (periplasm) | L-Aspartate [periplasm] + H+ [periplasm] => L-Aspartate [cytosol] + H+ [cytosol] | several | - | k141_203_46 | -
Beta-alanine transport in via proton symport (periplasm) | Beta-Alanine [periplasm] + H+ [periplasm] => Beta-Alanine [cytosol] + H+ [cytosol] | several | - | k141_103_32 or k141_163_92 or k141_90_58 | -
Butanesulfonate transport via ABC system (periplasm) | ATP [cytosol] + Butanesulfonate [periplasm] + H2O [cytosol] => ADP [cytosol] + Butanesulfonate [cytosol] + H+ [cytosol] + Phosphate [cytosol] | several | - | k141_42_119 or k141_69_126 or (k141_42_116 and k141_42_119) or (k141_69_125 and k141_69_126) or (k141_42_116 and k141_42_117 and k141_42_119) or (k141_69_125 and k141_69_126 and k141_69_127) | -
Butyrate transport via proton symport, reversible (periplasm) | Butyrate (n-C4:0) [periplasm] + H+ [periplasm] => Butyrate (n-C4:0) [cytosol] + H+ [cytosol] | several | - | k141_174_124 or k141_203_56 | -
Butyrate transport via sodium symport (periplasm) | Butyrate (n-C4:0) [periplasm] + Sodium [periplasm] => Butyrate (n-C4:0) [cytosol] + Sodium [cytosol] | several | - | k141_203_56 | -
Benzoate transport in via proton symport (periplasm) | Benzoate [periplasm] + H+ [periplasm] => Benzoate [cytosol] + H+ [cytosol] | several | - | k141_69_135 | -
Benzoate transport in via proton symport  2H | Benzoate [periplasm] + 2 H+ [periplasm] => Benzoate [cytosol] + 2 H+ [cytosol] | several | - | k141_165_35 | -
Calcium transport via ABC system (periplasm) | ATP [cytosol] + Calcium [periplasm] + H2O [cytosol] => ADP [cytosol] + Calcium [cytosol] + H+ [cytosol] + Phosphate [cytosol] | several | 3.6.3.8 | k141_90_29 | -
L-Cysteinylglycine (Cys-Gly) transport via ABC system (periplasm) | ATP [cytosol] + Cys Gly [periplasm] + H2O [cytosol] => ADP [cytosol] + Cys Gly [cytosol] + H+ [cytosol] + Phosphate [cytosol] | several | - | k141_165_18 and k141_165_19 and k141_165_20 and k141_165_21 and k141_165_22 | -
Citrate proton symport periplasm | Citrate [periplasm] + H+ [periplasm] => Citrate [cytosol] + H+ [cytosol] | several | - | k141_190_39 or k141_95_11 | -
Chloramphenicol transport via diffusion  periplasm to cytosol | Chloramphenicol [periplasm] => Chloramphenicol [cytosol] | several | - | - | -
CO2 transporter via diffusion (periplasm) | CO2 [periplasm] <=> CO2 [cytosol] | several | - | none (spontaneous) | -
Coprogen transport via ABC system (periplasm) | ATP [cytosol] + Coprogen [periplasm] + H2O [cytosol] => ADP [cytosol] + Coprogen [cytosol] + H+ [cytosol] + Phosphate [cytosol] | several | - | k141_169_214 and k141_169_215 and k141_169_216 | -
Creatine transport via proton symport  reversible  periplasm | Creatine cytosol [periplasm] + H+ [periplasm] => Creatine cytosol [cytosol] + H+ [cytosol] | several | - | k141_203_11 | -
L-carnitine transport via ABC system (periplasm) | ATP [cytosol] + L-Carnitine [periplasm] + H2O [cytosol] => ADP [cytosol] + L-Carnitine [cytosol] + H+ [cytosol] + Phosphate [cytosol] | several | - | (k141_163_77 and k141_163_78) or (k141_174_31 and k141_174_32) or (k141_163_76 and k141_163_77 and k141_163_78) | -
L-carnitine outward transport (H+ antiport) | L-Carnitine [periplasm] + H+ [periplasm] => L-Carnitine [cytosol] + H+ [cytosol] | several | - | k141_203_11 | -
Carnitine/butyrobetaine antiporter (periplasm) | L-Carnitine [periplasm] + Gamma-butyrobetaine [cytosol] => L-Carnitine [cytosol] + Gamma-butyrobetaine [periplasm] | several | - | k141_169_107 | -
Cytosine transport in via proton symport (periplasm) | Cytosine [periplasm] + H+ [periplasm] => Cytosine [cytosol] + H+ [cytosol] | several | - | k141_69_152 | -
Crotonobetaine transport via ABC system (periplasm) | ATP [cytosol] + Crotonobetaine [periplasm] + H2O [cytosol] => ADP [cytosol] + Crotonobetaine [cytosol] + H+ [cytosol] + Phosphate [cytosol] | several | - | k141_163_76 and k141_163_77 and k141_163_78 | -
Cronobetaine outward transport (H+ antiport) | Crotonobetaine [periplasm] + H+ [periplasm] <=> Crotonobetaine [cytosol] + H+ [cytosol] | several | - | k141_203_11 | -
Copper transport via ABC system (periplasm) | ATP [cytosol] + Copper [periplasm] + H2O [cytosol] => ADP [cytosol] + Copper [cytosol] + H+ [cytosol] + Phosphate [cytosol] | several | 3.6.3.4 | k141_69_14 or (k141_275_63 and k141_275_64) | -
Cyanate transport via proton symport  periplasm | Hydrogen cyanide [periplasm] + H+ [periplasm] => Hydrogen cyanide [cytosol] + H+ [cytosol] | several | - | k141_245_7 or k141_69_147 | -
Cyanate transport via proton symport (periplasm) | Cyanate [periplasm] + H+ [periplasm] => Cyanate [cytosol] + H+ [cytosol] | several | - | k141_69_147 | -
D-cysteine uptake via ABC system (periplasm) | ATP [cytosol] + D-Cysteine [periplasm] + H2O [cytosol] => ADP [cytosol] + D-Cysteine [cytosol] + H+ [cytosol] + Phosphate [cytosol] | several | - | - | -
Cytidine transport in via proton symport (periplasm) | Cytidine [periplasm] + H+ [periplasm] => Cytidine [cytosol] + H+ [cytosol] | several | - | k141_186_1 or k141_251_4 | -
Co transport via diffusion (periplasm to cytosol) | Carbon monoxide [periplasm] <=> Carbon monoxide [cytosol] | several | - | none (spontaneous) | -
Deoxyadenosine transport in via proton symport (periplasm) | Deoxyadenosine [periplasm] + H+ [periplasm] => Deoxyadenosine [cytosol] + H+ [cytosol] | several | - | k141_186_1 or k141_251_4 | -
D-alanine transport via ABC peptide transporter | D-Alanine [periplasm] + ATP [cytosol] + H2O [cytosol] => ADP [cytosol] + D-Alanine [cytosol] + H+ [cytosol] + Phosphate [cytosol] | several | - | k141_256_24 and k141_256_27 and k141_256_28 and k141_256_29 and k141_256_30 | -
D-alanine transport in via proton symport (periplasm) | D-Alanine [periplasm] + H+ [periplasm] => D-Alanine [cytosol] + H+ [cytosol] | several | - | k141_103_32 or k141_90_58 | -
M-diaminopimelic acid ABC transport (periplasm) | Meso-2,6-Diaminoheptanedioate [periplasm] + ATP [cytosol] + H2O [cytosol] => Meso-2,6-Diaminoheptanedioate [cytosol] + ADP [cytosol] + H+ [cytosol] + Phosphate [cytosol] | several | - | k141_275_120 | -
Deoxycytidine transport in via proton symport (periplasm) | Deoxycytidine [periplasm] + H+ [periplasm] => Deoxycytidine [cytosol] + H+ [cytosol] | several | - | k141_186_1 or k141_251_4 | -
2-dehydro-3-deoxy-D-gluconate transport via proton symport, reversible (periplasm) | 2-Dehydro-3-deoxy-D-gluconate [periplasm] + H+ [periplasm] => 2-Dehydro-3-deoxy-D-gluconate [cytosol] + H+ [cytosol] | several | - | k141_121_58 | -
Deoxyguanosine transport in via proton symport (periplasm) | Deoxyguanosine [periplasm] + H+ [periplasm] => Deoxyguanosine [cytosol] + H+ [cytosol] | several | - | k141_251_4 | -
Dihydroxyacetone transport via facilitated diffusion (periplasm) | Dihydroxyacetone [periplasm] <=> Dihydroxyacetone [cytosol] | several | - | - | -
Deoxyinosine transport in via proton symport (periplasm) | Deoxyinosine [periplasm] + H+ [periplasm] => Deoxyinosine [cytosol] + H+ [cytosol] | several | - | k141_251_4 | -
Deoxy D ribose transport via proton symport periplasm | Deoxyribose [periplasm] + H+ [periplasm] => Deoxyribose [cytosol] + H+ [cytosol] | several | - | k141_240_51 | -
D-serine transport in via proton symport (periplasm) | H+ [periplasm] + D-Serine [periplasm] => H+ [cytosol] + D-Serine [cytosol] | several | - | k141_103_32 or k141_90_58 | -
Deoxyuridine transport in via proton symport (periplasm) | Deoxyuridine [periplasm] + H+ [periplasm] => Deoxyuridine [cytosol] + H+ [cytosol] | several | - | k141_186_1 or k141_251_4 | -
1-deoxy-d-xyluose transport | 1-deoxy-D-xylulose [periplasm] + H+ [periplasm] => 1-deoxy-D-xylulose [cytosol] + H+ [cytosol] | several | - | - | -
D-lactate transport via proton symport (periplasm) | H+ [periplasm] + D-Lactate [periplasm] => H+ [cytosol] + D-Lactate [cytosol] | several | - | k141_118_10 or k141_182_31 | -
Ethanolamine transport in via proton symport | Ethanolamine [periplasm] + H+ [periplasm] => Ethanolamine [cytosol] + H+ [cytosol] | several | - | k141_166_64 | -
Ethanesulfonate transport via ABC system (periplasm) | ATP [cytosol] + Ethanesulfonate [periplasm] + H2O [cytosol] => ADP [cytosol] + Ethanesulfonate [cytosol] + H+ [cytosol] + Phosphate [cytosol] | several | - | k141_42_119 or k141_69_126 or (k141_42_116 and k141_42_119) or (k141_69_125 and k141_69_126) or (k141_42_116 and k141_42_117 and k141_42_119) or (k141_69_125 and k141_69_126 and k141_69_127) | -
Ethanol reversible transport via diffusion (periplasm) | Ethanol [periplasm] <=> Ethanol [cytosol] | several | - | none (spontaneous) | -
Fructose-6-phosphate transport via phosphate antiport (periplasm) | D-Fructose 6-phosphate [periplasm] + 2 Phosphate [cytosol] => D-Fructose 6-phosphate [cytosol] + 2 Phosphate [periplasm] | several | - | k141_118_72 | -
Fatty-acid--CoA ligase (butanoate transport via vectoral Co-A coupling) | ATP [cytosol] + Butyrate (n-C4:0) [periplasm] + CoA [cytosol] + H+ [periplasm] => AMP [cytosol] + Butanoyl-CoA [cytosol] + H+ [cytosol] + Diphosphate [cytosol] | several | - | k141_95_22 | -
Fatty-acid--CoA ligase (isovalerate transport via vectoral Co-A coupling) | 3-Methylbutanoic acid [periplasm] + ATP [cytosol] + CoA [cytosol] + H+ [periplasm] => AMP [cytosol] + H+ [cytosol] + Isovaleryl-CoA [cytosol] + Diphosphate [cytosol] | several | - | k141_95_22 | -
Fatty-acid--CoA ligase (pentanoate / valerate transport via vectoral Co-A coupling) | ATP [cytosol] + CoA [cytosol] + H+ [periplasm] + Pentanoate [periplasm] => AMP [cytosol] + H+ [cytosol] + Diphosphate [cytosol] + Pentanoyl-CoA [cytosol] | several | - | k141_245_96 or k141_275_9 or k141_95_22 | -
FAD transporter, periplasm | FAD [cytosol] => FAD [periplasm] | several | - | k141_95_8 | -
Formaldehyde transport via diffusion (periplasm) | Formaldehyde [periplasm] <=> Formaldehyde [cytosol] | several | - | none (spontaneous) | -
Iron (III) transport via ABC system (GTP) (periplasm) | Iron (Fe3+) [periplasm] + GTP [cytosol] + H2O [cytosol] => Iron (Fe3+) [cytosol] + GDP [cytosol] + H+ [cytosol] + Phosphate [cytosol] | several | - | k141_34_19 | -
Enterochelin transport2 via ABC system periplasm | ATP [cytosol] + Enterochelin [cytosol] + H2O [cytosol] => ADP [cytosol] + Enterochelin [periplasm] + H+ [cytosol] + Phosphate [cytosol] | several | - | k141_42_97 or k141_69_49 | -
Enterochelin transport (secretion) | Enterochelin [cytosol] + H+ [periplasm] => Enterochelin [periplasm] + H+ [cytosol] | several | - | k141_51_10 | -
FMN transporter, periplasm | FMN C17H19N4O9P [cytosol] => FMN C17H19N4O9P [periplasm] | several | - | k141_95_8 | -
Formamide transport | Formamide [cytosol] <=> Formamide [periplasm] | several | - | - | -
Fructoselysine transport via proton symport (periplasm) | Fructoselysine [periplasm] + H+ [periplasm] => Fructoselysine [cytosol] + H+ [cytosol] | several | - | k141_34_57 | -
D-fructuronate transport via proton symport, reversible (periplasm) | D-Fructuronate [periplasm] + H+ [periplasm] => D-Fructuronate [cytosol] + H+ [cytosol] | several | - | k141_183_19 | -
L-fucose transport via proton symport (periplasm) | L-Fucose [periplasm] + H+ [periplasm] => L-Fucose [cytosol] + H+ [cytosol] | several | - | k141_240_51 | -
Fumarate transport via proton symport (2 H) (periplasm) | Fumarate [periplasm] + 2 H+ [periplasm] => Fumarate [cytosol] + 2 H+ [cytosol] | several | - | k141_165_35 | -
Fumarate transport via proton symport (3 H) (periplasm) | Fumarate [periplasm] + 3 H+ [periplasm] => Fumarate [cytosol] + 3 H+ [cytosol] | several | - | k141_51_41 or k141_70_5 or k141_90_134 | -
Sn-glycerol-3-phosphocholine transport via ABC system (periplasm) | ATP [cytosol] + Sn-Glycero-3-phosphocholine [periplasm] + H2O [cytosol] => ADP [cytosol] + Sn-Glycero-3-phosphocholine [cytosol] + H+ [cytosol] + Phosphate [cytosol] | several | - | k141_256_31 and k141_256_32 and k141_256_33 and k141_256_34 | -
Sn-glycerol-3-phosphoethanolamine transport via ABC system (periplasm) | ATP [cytosol] + Sn-Glycero-3-phosphoethanolamine [periplasm] + H2O [cytosol] => ADP [cytosol] + Sn-Glycero-3-phosphoethanolamine [cytosol] + H+ [cytosol] + Phosphate [cytosol] | several | - | k141_256_31 and k141_256_32 and k141_256_33 and k141_256_34 | -
Sn-glycerol-3-phosphoglycerol transport via ABC system (periplasm) | ATP [cytosol] + Glycerophosphoglycerol [periplasm] + H2O [cytosol] => ADP [cytosol] + Glycerophosphoglycerol [cytosol] + H+ [cytosol] + Phosphate [cytosol] | several | - | k141_256_31 and k141_256_32 and k141_256_33 and k141_256_34 | -
Sn-glycerol-3-phosphoethanolamine transport via ABC system (periplasm) | ATP [cytosol] + Sn-Glycero-3-phospho-1-inositol [periplasm] + H2O [cytosol] => ADP [cytosol] + Sn-Glycero-3-phospho-1-inositol [cytosol] + H+ [cytosol] + Phosphate [cytosol] | several | - | k141_256_31 and k141_256_32 and k141_256_33 and k141_256_34 | -
Sn-glycerol-3-phosphoserine transport via ABC system (periplasm) | ATP [cytosol] + Glycerophosphoserine [periplasm] + H2O [cytosol] => ADP [cytosol] + Glycerophosphoserine [cytosol] + H+ [cytosol] + Phosphate [cytosol] | several | - | k141_256_31 and k141_256_32 and k141_256_33 and k141_256_34 | -
Glucose-6-phosphate transport via phosphate antiport (periplasm) | D-Glucose 6-phosphate [periplasm] + 2 Phosphate [cytosol] => D-Glucose 6-phosphate [cytosol] + 2 Phosphate [periplasm] | several | - | k141_118_72 | -
L-galactonate transport via proton symport (periplasm) | L-Galactonate [periplasm] + H+ [periplasm] => L-Galactonate [cytosol] + H+ [cytosol] | several | - | k141_169_22 | -
D-galactonate transport via proton symport (periplasm) | D-Galactonate [periplasm] + H+ [periplasm] => D-Galactonate [cytosol] + H+ [cytosol] | several | - | k141_32_25 | -
D-galactarte transport via proton symport, reversible (periplasm) | D-Galactarate [periplasm] + H+ [periplasm] => D-Galactarate [cytosol] + H+ [cytosol] | several | - | k141_115_55 or k141_186_132 or k141_240_63 or k141_32_25 | -
D-galacturonate transport via proton symport, reversible (periplasm) | D-Galacturonate [periplasm] + H+ [periplasm] => D-Galacturonate [cytosol] + H+ [cytosol] | several | - | k141_115_26 or (k141_110_105 and k141_90_68) | -
D-galactose transport via ABC system (periplasm) | ATP [cytosol] + D-Galactose [periplasm] + H2O [cytosol] => ADP [cytosol] + D-Galactose [cytosol] + H+ [cytosol] + Phosphate [cytosol] | several | 3.6.3.17 | (k141_174_50 and k141_174_51 and k141_174_52) or (k141_90_40 and k141_90_41 and k141_90_43) or (k141_90_40 and k141_90_41 and k141_90_42 and k141_90_43) | -
D-galactose transport in via proton symport (periplasm) | D-Galactose [periplasm] + H+ [periplasm] => D-Galactose [cytosol] + H+ [cytosol] | several | - | k141_110_92 | -
D-Glucosamine 6-phosphate transport via phosphate antiport (periplasm) | D-Glucosamine 6-phosphate [periplasm] + 2 Phosphate [cytosol] => D-Glucosamine 6-phosphate [cytosol] + 2 Phosphate [periplasm] | several | - | k141_118_72 | -
D-gluconate transport via proton symport, reversible (periplasm) | D-Gluconate [periplasm] + H+ [periplasm] => D-Gluconate [cytosol] + H+ [cytosol] | several | - | k141_183_19 or k141_256_47 or k141_34_13 or k141_90_9 | -
D-glucarate transport via proton symport, reversible (periplasm) | D-Glucarate [periplasm] + H+ [periplasm] => D-Glucarate [cytosol] + H+ [cytosol] | several | - | k141_115_55 or k141_186_132 or k141_240_63 or k141_32_25 | -
D-glucuronate transport via proton symport, reversible (periplasm) | D-Glucuronate [periplasm] + H+ [periplasm] => D-Glucuronate [cytosol] + H+ [cytosol] | several | - | k141_115_26 or k141_121_58 or (k141_110_105 and k141_90_68) | -
D-glucose transport via ABC system (periplasm) | ATP [cytosol] + D-Glucose [periplasm] + H2O [cytosol] => ADP [cytosol] + D-Glucose [cytosol] + H+ [cytosol] + Phosphate [cytosol] | several | 3.6.3.17 | (k141_256_33 and k141_256_34) or (k141_174_50 and k141_174_51 and k141_174_52) | -

Subsystem: Transport, Inner Membrane